One subsystem of Path2Models BMID000000141191, a genome-scale metabolic model of Acidaminococcus fermentans (strain ATCC 25085 / DSM 20731 / VR4): 67 reactions and 57 genes.
The model assigns no subsystems; reactions are grouped by the KEGG pathway of their KEGG reaction, so a group may be only a fragment of its pathway. Arrows are two-way because the pipeline did not curate directions.

1. ATP:UMP phosphotransferase, EC 2.7.4.14, 2.7.4.22, 2.7.4.25, 2.7.4.4
   UDP + ADP <=> ATP + UMP(2-)  (intracellular)
   Genes: pyrH [Acfer_1380] or cmk [Acfer_1241] or MetaCyc_GHUL_1296_MONOMER or MetaCyc_GHUL_1435_MONOMER

2. UMP:diphosphate phospho-alpha-D-ribosyltransferase, EC 2.4.2.9
   uracil + 5-phosphoribosyl diphosphate <=> diphosphate(3-) + UMP(2-)  (intracellular)
   Genes: upp [Acfer_0427] or pyrR [Acfer_1507] or MetaCyc_GHUL_451_MONOMER or MetaCyc_GHUL_1565_MONOMER

3. Orotidine-5'-phosphate:diphosphate phospho-alpha-D-ribosyl-transferase, EC 2.4.2.10
   orotate + 5-phosphoribosyl diphosphate <=> diphosphate(3-) + orotidine 5'-phosphate(3-)  (intracellular)
   Genes: pyrE [Acfer_1311] or MetaCyc_GHUL_1366_MONOMER

4. orotidine-5'-phosphate carboxy-lyase (UMP-forming), EC 4.1.1.23
   H(+) + orotidine 5'-phosphate(3-) <=> CO(2) + UMP(2-)  (intracellular)
   Genes: pyrF [Acfer_1312] or MetaCyc_GHUL_1367_MONOMER

5. ATP:uridine 5'-phosphotransferase, EC 2.7.1.48
   H(+) + ADP + UMP(2-) <=> uridine + ATP  (intracellular)
   Genes: ACFER_RS02540 [Acfer_0481] or MetaCyc_GHUL_508_MONOMER

6. UTP:uridine 5'-phosphotransferase, EC 2.7.1.48
   2 H(+) + UDP + UMP(2-) <=> UTP (3-) + uridine  (intracellular)
   Genes: ACFER_RS02540 [Acfer_0481]

7. GTP:uridine 5'-phosphotransferase, EC 2.7.1.48
   H(+) + uridine + GTP <=> H(+) + GDP(2-) + UMP(2-)  (intracellular)
   Genes: ACFER_RS02540 [Acfer_0481] or MetaCyc_GHUL_508_MONOMER

8. GTP:cytidine 5'-phosphotransferase, EC 2.7.1.-, 2.7.1.48
   H(+) + cytidine + GTP <=> H(+) + GDP(2-) + CMP  (intracellular)
   Genes: ACFER_RS02540 [Acfer_0481]

9. ITP:uridine 5'-phosphotransferase, EC 2.7.1.48
   2 H(+) + UMP(2-) + IDP <=> uridine + ITP(3-)  (intracellular)
   Genes: ACFER_RS02540 [Acfer_0481]

10. ITP:cytidine 5'-phosphotransferase, EC 2.7.1.48
   2 H(+) + CMP + IDP <=> cytidine + ITP(3-)  (intracellular)
   Genes: ACFER_RS02540 [Acfer_0481]

11. ATP:cytidine 5'-phosphotransferase, EC 2.7.1.-, 2.7.1.48, 2.7.1.76
   H(+) + CMP + ADP <=> ATP + cytidine  (intracellular)
   Genes: ACFER_RS02540 [Acfer_0481]

12. UTP:cytidine 5'-phosphotransferase, EC 2.7.1.48
   2 H(+) + UDP + CMP <=> UTP (3-) + cytidine  (intracellular)
   Genes: ACFER_RS02540 [Acfer_0481]

13. dATP:cytidine 5'-phosphotransferase, EC 2.7.1.48
   H(+) + CMP + dADP <=> dATP + cytidine  (intracellular)
   Genes: ACFER_RS02540 [Acfer_0481]

14. dGTP:cytidine 5'-phosphotransferase, EC 2.7.1.48
   2 H(+) + CMP + dGDP <=> cytidine + dGTP(3-)  (intracellular)
   Genes: ACFER_RS02540 [Acfer_0481]

15. dTTP:cytidine 5'-phosphotransferase, EC 2.7.1.48
   2 H(+) + dTDP + CMP <=> cytidine + dTTP(3-)  (intracellular)
   Genes: ACFER_RS02540 [Acfer_0481]

16. dCTP:cytidine 5'-phosphotransferase, EC 2.7.1.48
   2 H(+) + CMP + dCDP <=> cytidine + dCTP(3-)  (intracellular)
   Genes: ACFER_RS02540 [Acfer_0481]

17. dUTP:cytidine 5'-phosphotransferase, EC 2.7.1.48
   2 H(+) + CMP + dUDP <=> cytidine + dUTP(3-)  (intracellular)
   Genes: ACFER_RS02540 [Acfer_0481]

18. Cytidine aminohydrolase, EC 3.5.4.5
   H(+) + H2O + cytidine <=> NH4(+) + uridine  (intracellular)
   Genes: ACFER_RS03260 [Acfer_0621] or MetaCyc_GHUL_659_MONOMER

19. UTP:ammonia ligase (ADP-forming), EC 6.3.4.2
   2 H(+) + CTP(3-) + ADP + phosphate <=> UTP (3-) + NH4(+) + ATP  (intracellular)
   Genes: ACFER_RS08260 [Acfer_1622]

20. dCMP aminohydrolase, EC 3.5.4.12, 3.5.4.14
   H(+) + H2O + dCMP(2-) <=> NH4(+) + dUMP  (intracellular)
   Genes: ACFER_RS02260 [Acfer_0428]

21. 5,10-methylenetetrahydrofolate,NADPH:dUMP C-methyltransferase, EC 2.1.1.148
   H(+) + (6R)-5,10-methylenetetrahydrofolate + dUMP + NADPH <=> dTMP + NADP(+) + (6S)-5,6,7,8-tetrahydrofolate  (intracellular)
   Genes: thyX [Acfer_0723] or MetaCyc_GHUL_767_MONOMER

22. ATP:dTMP phosphotransferase, EC 2.7.4.12, 2.7.4.9
   dTDP + ADP <=> dTMP + ATP  (intracellular)
   Genes: tmk [Acfer_0636] or MetaCyc_GHUL_674_MONOMER

23. ATP:thymidine 5'-phosphotransferase, EC 2.7.1.21
   H(+) + dTMP + ADP <=> ATP + thymidine  (intracellular)

24. thymidine:phosphate deoxy-alpha-D-ribosyltransferase, EC 2.4.2.2, 2.4.2.4
   thymidine + phosphate <=> thymine + 2-deoxy-alpha-D-ribose 1-phosphate(2-)  (intracellular)

25. 5,10-Methylenetetrahydrofolate:dUMP C-methyltransferase, EC 2.1.1.45
   (6R)-5,10-methylenetetrahydrofolate + dUMP <=> dTMP + dihydrofolate(2-)  (intracellular)

26. NADPH:oxidized-thioredoxin oxidoreductase, EC 1.6.4.5, 1.8.1.9
   H(+) + thioredoxin disulfide + NADPH <=> thioredoxin + NADP(+)  (intracellular)
   Genes: ACFER_RS01015 [Acfer_0192] or trxB [Acfer_1489] or MetaCyc_GHUL_1547_MONOMER

27. 2'-Deoxyuridine 5'-triphosphate:oxydized-thioredoxin 2'-oxidoreductase, EC 1.17.4.2
   thioredoxin disulfide + H2O + dUTP(3-) <=> UTP (3-) + thioredoxin  (intracellular)
   Genes: ACFER_RS06145 [Acfer_1203] or nrdD [Acfer_1808]

28. 2'-Deoxyuridine 5'-triphosphate:oxydized-thioredoxin 2'-oxidoreductase, EC 1.17.4.2
   thioredoxin + CTP(3-) <=> thioredoxin disulfide + H2O + dCTP(3-)  (intracellular)
   Genes: ACFER_RS06145 [Acfer_1203] or nrdD [Acfer_1808]

29. dCTP:uridine 5'-phosphotransferase, EC 2.7.1.48
   2 H(+) + dCDP + UMP(2-) <=> uridine + dCTP(3-)  (intracellular)
   Genes: ACFER_RS02540 [Acfer_0481]

30. Deoxycytidine triphosphate:DNA deoxynucleotidyltransferase (DNA-directed), EC 2.7.7.7
   diphosphate(3-) + DNA <=> dCTP(3-) + DNA  (intracellular)
   Genes: dnaN [Acfer_0004] or polA [Acfer_0443] or ACFER_RS02925 [Acfer_0554] or ACFER_RS10825 [Acfer_0987] or ACFER_RS06970 [Acfer_1370] or holA [Acfer_1453] or dnaX [Acfer_1728]

31. dCTP aminohydrolase, EC 3.5.4.13, 3.5.4.14
   H(+) + H2O + dCTP(3-) <=> NH4(+) + dUTP(3-)  (intracellular)

32. dUTP:uridine 5'-phosphotransferase, EC 2.7.1.48
   2 H(+) + dUDP + UMP(2-) <=> uridine + dUTP(3-)  (intracellular)
   Genes: ACFER_RS02540 [Acfer_0481]

33. dUTP nucleotidohydrolase, EC 3.6.1.19, 3.6.1.23
   H2O + dUTP(3-) <=> H(+) + diphosphate(3-) + dUMP  (intracellular)
   Genes: ACFER_RS06115 [Acfer_1198] or rdgB [Acfer_0691] or MetaCyc_GHUL_1252_MONOMER

34. ATP:dUMP phosphotransferase, EC 2.7.4.14, 2.7.4.22, 2.7.4.25, 2.7.4.4, 2.7.4.9, 2.7.4.-
   dUDP + ADP <=> dUMP + ATP  (intracellular)
   Genes: tmk [Acfer_0636]

35. UTP:RNA uridylyltransferase, EC 2.7.7.48, 2.7.7.52, 2.7.7.6
   diphosphate(3-) + A 3'-phosphopolynucleotide <=> UTP (3-) + A 3'-phosphopolynucleotide  (intracellular)
   Genes: rpoB [Acfer_0343] or rpoC [Acfer_0344] or rpoZ [Acfer_1419] or ACFER_RS09750 [Acfer_1902]

36. polyribonucleotide:phosphate uridylyltransferase, EC 2.7.7.8
   UDP + A 3'-phosphopolynucleotide <=> A 3'-phosphopolynucleotide + phosphate  (intracellular)
   Genes: ACFER_RS02405 [Acfer_0454]

37. CTP:RNA cytidylyltransferase (DNA-directed), EC 2.7.7.48, 2.7.7.6
   A 3'-phosphopolynucleotide + CTP(3-) <=> diphosphate(3-) + A 3'-phosphopolynucleotide  (intracellular)
   Genes: rpoB [Acfer_0343] or rpoC [Acfer_0344] or rpoZ [Acfer_1419] or ACFER_RS09750 [Acfer_1902]

38. polyribonucleotide:phosphate cytidylyltransferase, EC 2.7.7.8
   CDP + A 3'-phosphopolynucleotide <=> A 3'-phosphopolynucleotide + phosphate  (intracellular)
   Genes: ACFER_RS02405 [Acfer_0454]

39. deoxythymidine triphosphate:DNA deoxynucleotidyltransferase (DNA-directed), EC 2.7.7.7
   diphosphate(3-) + DNA <=> dTTP(3-) + DNA  (intracellular)
   Genes: dnaN [Acfer_0004] or polA [Acfer_0443] or ACFER_RS02925 [Acfer_0554] or ACFER_RS10825 [Acfer_0987] or ACFER_RS06970 [Acfer_1370] or holA [Acfer_1453] or dnaX [Acfer_1728]

40. dTTP:uridine 5'-phosphotransferase, EC 2.7.1.48
   2 H(+) + dTDP + UMP(2-) <=> uridine + dTTP(3-)  (intracellular)
   Genes: ACFER_RS02540 [Acfer_0481]

41. ATP:dTDP phosphotransferase, EC 2.7.4.6
   H(+) + dTDP + ATP <=> dTTP(3-) + ADP  (intracellular)

42. dATP:uridine 5'-phosphotransferase, EC 2.7.1.48
   H(+) + dADP + UMP(2-) <=> dATP + uridine  (intracellular)
   Genes: ACFER_RS02540 [Acfer_0481]

43. dGTP:uridine 5'-phosphotransferase, EC 2.7.1.48
   2 H(+) + dGDP + UMP(2-) <=> uridine + dGTP(3-)  (intracellular)
   Genes: ACFER_RS02540 [Acfer_0481]

44. Uridine:phosphate alpha-D-ribosyltransferase, EC 2.4.2.2, 2.4.2.3
   uridine + phosphate <=> uracil + alpha-D-ribose 1-phosphate(2-)  (intracellular)
   Genes: udp [Acfer_0363] or MetaCyc_GHUL_381_MONOMER

45. Cytosine aminohydrolase, EC 3.5.4.1
   H(+) + H2O + cytosine <=> NH4(+) + uracil  (intracellular)

46. Deoxycytidine aminohydrolase, EC 3.5.4.14, 3.5.4.5
   H(+) + H2O + 2'-deoxycytidine <=> NH4(+) + 2'-deoxyuridine  (intracellular)
   Genes: ACFER_RS03260 [Acfer_0621]

47. Uridine triphosphate pyrophosphohydrolase, EC 3.1.3.31, 3.1.4.1, 3.6.1.19, 3.6.1.23, 3.6.1.8, 3.6.1.9
   H(+) + diphosphate(3-) + UMP(2-) <=> UTP (3-) + H2O  (intracellular)
   Genes: rdgB [Acfer_0691]

48. UTP:L-glutamine amido-ligase (ADP-forming), EC 6.3.4.2
   2 H(+) + CTP(3-) + ADP + L-glutamate + phosphate <=> UTP (3-) + H2O + ATP + L-glutamine zwitterion  (intracellular)
   Genes: ACFER_RS08260 [Acfer_1622] or MetaCyc_GHUL_1685_MONOMER

49. hydrogen-carbonate:L-glutamine amido-ligase (ADP-forming, carbamate-phosphorylating), EC 6.3.5.5
   H2O + 2 ATP + L-glutamine zwitterion + bicarbonate <=> 2 H(+) + carbamoyl phosphate(2-) + 2 ADP + L-glutamate + phosphate  (intracellular)
   Genes: carB [Acfer_1315] or carA [Acfer_1316] or MetaCyc_GHUL_1370_MONOMER or MetaCyc_GHUL_1371_MONOMER

50. carbamoyl-phosphate:L-aspartate carbamoyltransferase, EC 2.1.3.2
   H(+) + N-carbamoyl-L-aspartate(2-) + phosphate <=> carbamoyl phosphate(2-) + L-aspartate(1-)  (intracellular)
   Genes: ACFER_RS06715 [Acfer_1318] or MetaCyc_GHUL_1373_MONOMER

51. ATP:UDP phosphotransferase, EC 2.7.4.6
   H(+) + UDP + ATP <=> UTP (3-) + ADP  (intracellular)

52. UTP phosphohydrolase, EC 3.1.3.31, 3.1.3.8, 3.6.1.15, 3.6.1.28, 3.6.1.3, 3.6.1.39, 3.6.1.5, 3.6.1.6, 3.6.1.9, 3.6.3.44, 3.6.4.1, 3.6.4.12, 3.6.4.13, 3.6.4.2, 3.6.4.8, 3.6.4.9
   H(+) + H(+) + UDP + phosphate <=> UTP (3-) + H2O  (intracellular)

53. ATP:dUDP phosphotransferase, EC 2.7.4.6
   H(+) + ATP + dUDP <=> dUTP(3-) + ADP  (intracellular)

54. ATP:dCDP phosphotransferase, EC 2.7.4.6
   H(+) + ATP + dCDP <=> dCTP(3-) + ADP  (intracellular)

55. 2'-Deoxycytidine diphosphate:oxidized-thioredoxin 2'-oxidoreductase, EC 1.17.4.1
   thioredoxin + CDP <=> thioredoxin disulfide + H2O + dCDP  (intracellular)

56. ATP:dCMP phosphotransferase, EC 2.7.4.14, 2.7.4.25, 2.7.4.-
   dCDP + ADP <=> dCMP(2-) + ATP  (intracellular)
   Genes: cmk [Acfer_1241] or MetaCyc_GHUL_1296_MONOMER

57. dCDP nucleotidohydrolase, EC 3.6.1.12, 3.6.1.15, 3.6.1.19, 3.6.1.6, 3.6.1.9
   H2O + dCDP <=> H(+) + dCMP(2-) + phosphate  (intracellular)
   Genes: cmk [Acfer_1241]

58. 2'-Deoxyuridine 5'-diphosphate:oxidized-thioredoxin 2'-oxidoreductase, EC 1.17.4.1
   thioredoxin + UDP <=> thioredoxin disulfide + H2O + dUDP  (intracellular)

59. UDP phosphohydrolase, EC 3.1.3.31, 3.6.1.15, 3.6.1.22, 3.6.1.42, 3.6.1.5, 3.6.1.6, 3.6.1.9, 3.6.4.9
   UDP + H2O <=> H(+) + UMP(2-) + phosphate  (intracellular)

60. (S)-dihydroorotate:fumarate oxidoreductase, EC 1.3.98.1
   orotate + succinate(2-) <=> (S)-dihydroorotate + fumarate(2-)  (intracellular)
   Genes: ACFER_RS06690 [Acfer_1313] or MetaCyc_GHUL_1368_MONOMER

61. (S)-dihydroorotate amidohydrolase, EC 3.5.2.3
   H2O + (S)-dihydroorotate <=> H(+) + N-carbamoyl-L-aspartate(2-)  (intracellular)
   Genes: ACFER_RS06710 [Acfer_1317] or ACFER_RS10130 [Acfer_1980] or MetaCyc_GHUL_1372_MONOMER

62. (S)-dihydroorotate:quinone oxidoreductase, EC 1.3.5.2
   orotate + a quinol <=> a quinone + (S)-dihydroorotate  (intracellular)
   Genes: ACFER_RS06690 [Acfer_1313]

63. (S)-dihydroorotate:NAD+ oxidoreductase, EC 1.3.1.14, 1.3.3.2, 1.3.99.11
   H(+) + NADH(2-) + orotate <=> (S)-dihydroorotate + NAD(+)  (intracellular)
   Genes: ACFER_RS06690 [Acfer_1313] or MetaCyc_GHUL_1368_MONOMER or MetaCyc_GHUL_1369_MONOMER

64. ATP:CMP phosphotransferase, EC 2.7.4.14, 2.7.4.25, 2.7.4.3
   CDP + ADP <=> ATP + CMP  (intracellular)
   Genes: cmk [Acfer_1241] or MetaCyc_GHUL_1296_MONOMER

65. CTP phosphohydrolase, EC 3.1.3.2, 3.1.3.8, 3.1.4.16, 3.1.4.37, 3.6.1.15, 3.6.1.28, 3.6.1.3, 3.6.1.5, 3.6.1.6, 3.6.1.9, 3.6.3.44, 3.6.4.1, 3.6.4.12, 3.6.4.13, 3.6.4.2, 3.6.4.8, 3.6.4.9
   H2O + CTP(3-) <=> H(+) + CDP + phosphate  (intracellular)

66. CDP phosphohydrolase, EC 3.1.3.2, 3.1.3.31, 3.1.4.16, 3.1.4.37, 3.6.1.15, 3.6.1.5, 3.6.1.6, 3.6.1.9, 3.6.4.9
   H2O + CDP <=> H(+) + CMP + phosphate  (intracellular)

67. ATP:CDP phosphotransferase, EC 2.7.4.3, 2.7.4.6
   H(+) + CDP + ATP <=> CTP(3-) + ADP  (intracellular)

Subsystem: Pyrimidine metabolism